# Cardiolipin Biosynthesis CL(i-13:0/a-25:0/a-13:0/i-17:0) (SMP0056589, PW057507)

Organism: Homo sapiens
Category: Disease

## Description
Cardiolipin (CL) is an important component of the inner mitochondrial membrane where it constitutes about 20% of the total lipid composition. It is essential for the optimal function of numerous enzymes that are involved in mitochondrial energy metabolism. (Wikipedia) Cardiolipin biosynthesis occurs mainly in the mitochondria, but there also exists an alternative synthesis route for CDP-diacylglycerol that takes place in the endoplasmic reticulum. This second route may supplement this pathway. All membrane-localized enzymes are coloured dark green in the image. First, dihydroxyacetone phosphate (or glycerone phosphate) from glycolysis is used by the cytosolic enzyme glycerol-3-phosphate dehydrogenase [NAD(+)] to synthesize sn-glycerol 3-phosphate. Second, the mitochondrial outer membrane enzyme glycerol-3-phosphate acyltransferase esterifies an acyl-group to the sn-1 position of sn-glycerol 3-phosphate to form 1-acyl-sn-glycerol 3-phosphate (lysophosphatidic acid or LPA). Third, the enzyme 1-acyl-sn-glycerol-3-phosphate acyltransferase converts LPA into phosphatidic acid (PA or 1,2-diacyl-sn-glycerol 3-phosphate) by esterifying an acyl-group to the sn-2 position of the glycerol backbone. PA is then transferred to the inner mitochondrial membrane to continue cardiolipin synthesis. Fourth, magnesium-dependent phosphatidate cytidylyltransferase catalyzes the conversion of PA into CDP-diacylglycerol. Fifth, CDP-diacylglycerol--glycerol-3-phosphate 3-phosphatidyltransferase synthesizes phosphatidylglycerophosphate (PGP). Sixth, phosphatidylglycerophosphatase and protein-tyrosine phosphatase dephosphorylates PGP to form phosphatidylglycerol (PG). Last, cardiolipin synthase catalyzes the synthesis of cardiolipin by transferring a phosphatidyl group from a second CDP-diacylglycerol to PG. It requires a divalent metal cation cofactor. Newly synthesized cardiolipins undergo remodeling, a process carried out by the enzyme tafazzin. A mutated tafazzin gene disrupts this post-synthetic remodeling and causes Barth syndrome (BTHS), an X-linked human disease (PMID: 16973164). BTHS patients seem to lack acyl specificity and consequently, many potential cardiolipin species can exist (PMID: 16226238).

## Reactions
1. NADH + Dihydroxyacetone phosphate + Hydrogen Ion => NAD + Glycerol 3-phosphate; catalysed by Glycerol-3-phosphate dehydrogenase [NAD(+)], cytoplasmic (GPD1)
2. Isotridecanoyl-CoA + Glycerol 3-phosphate => Coenzyme A + LPA(i-13:0/0:0); catalysed by Glycerol-3-phosphate acyltransferase 1, mitochondrial (GPAM)
3. LPA(i-13:0/0:0) + Anteisopentacosanoyl-CoA => Coenzyme A + PA(i-13:0/a-25:0); catalysed by 1-acyl-sn-glycerol-3-phosphate acyltransferase epsilon (AGPAT5)
4. Cytidine triphosphate + PA(i-13:0/a-25:0) => CDP-DG(i-13:0/a-25:0) + Pyrophosphate; catalysed by Phosphatidate cytidylyltransferase 2 (CDS2); EC 2.7.7.41
5. CDP-DG(i-13:0/a-25:0) + Glycerol 3-phosphate => Cytidine monophosphate + PGP(i-13:0/a-25:0); catalysed by CDP-diacylglycerol--glycerol-3-phosphate 3-phosphatidyltransferase, mitochondrial (PGS1); EC 2.7.8.5
6. Water + PGP(i-13:0/a-25:0) => PG(i-13:0/a-25:0) + Phosphate; catalysed by Phosphatidylglycerophosphatase and protein-tyrosine phosphatase 1 (PTPMT1)
7. CDP-DG(a-13:0/i-17:0) + PG(i-13:0/a-25:0) => Cytidine monophosphate + CL(i-13:0/a-25:0/a-13:0/i-17:0); catalysed by Cardiolipin synthase (CRLS1)

## Linked pathways
Glycolysis via Dihydroxyacetone phosphate

## Proteins
Phosphatidate cytidylyltransferase 2 (CDS2, O95674); Cardiolipin synthase (CRLS1, Q9UJA2); CDP-diacylglycerol--glycerol-3-phosphate 3-phosphatidyltransferase, mitochondrial (PGS1, Q32NB8); Glycerol-3-phosphate acyltransferase 1, mitochondrial (GPAM, Q9HCL2); Glycerol-3-phosphate dehydrogenase [NAD(+)], cytoplasmic (GPD1, P21695); Phosphatidylglycerophosphatase and protein-tyrosine phosphatase 1 (PTPMT1, Q8WUK0); 1-acyl-sn-glycerol-3-phosphate acyltransferase epsilon (AGPAT5, Q9NUQ2)

## Metabolites
Anteisopentacosanoyl-CoA; CDP-DG(a-13:0/i-17:0); CDP-DG(i-13:0/a-25:0); CL(i-13:0/a-25:0/a-13:0/i-17:0); Coenzyme A; Cytidine monophosphate; Cytidine triphosphate; Dihydroxyacetone phosphate; Glycerol 3-phosphate; Hydrogen Ion; Isotridecanoyl-CoA; LPA(i-13:0/0:0); NAD; NADH; PA(i-13:0/a-25:0); PG(i-13:0/a-25:0); PGP(i-13:0/a-25:0); Phosphate; Pyrophosphate; Water

## References
PMID 16678169, PMID 21173190, PMID 22409430, PMID 18238778, PMID 16460752, PMID 24549054, PMID 7772607, PMID 14702039, PMID 17974005